One subsystem of 1206734.4 (emmamglass/ProbioticsAndWomensHealth), a genome-scale metabolic model of Nocardia paucivorans NBRC 100373: 8 reactions and 13 genes.
The model file names no subsystems; reactions are grouped by the subsystem or pathway that their identifiers have in BiGG, VMH, KEGG or MetaCyc, so a group may be only a fragment of its pathway.
The model names genes by KEGG entries, such as ntp:CRH09_34520. These are probably homologs, not this organism's own genes.

1. 2-Hydroxybutane-1,2,3-tricarboxylate hydro-lyase, EC 4.2.1.79
   2-Methylcitrate <=> cis-2-Methylaconitate + H2O  (cytosol)
   Genes: ntp:CRH09_34520 or bana:BARAN1_0871

2. ATP:propanoate adenyltransferase, EC 6.2.1.1, 6.2.1.17
   Propionate + ATP => Propionyladenylate + PPi  (cytosol)
   Genes: ncy:NOCYR_0331 or nbr:O3I_003740 or tos:Theos_1269 or amq:AMETH_2249 or lok:Loa_02491

3. Propionyladenylate:Coa Propionyltransferase, EC 6.2.1.1, 6.2.1.17
   CoA + Propionyladenylate <=> AMP + H+ + Propionyl-CoA  (cytosol)
   Genes: ncy:NOCYR_0331 or nbr:O3I_003740 or tos:Theos_1269 or amq:AMETH_2249 or lok:Loa_02491

4. PTAALT-RXN, EC 2.3.1.-, 2.3.1.222, 2.3.1.8
   Propionyl-CoA + Phosphate <=> Propionyl phosphate + CoA  (cytosol)
   Genes: ncy:NOCYR_5191

5. ATP:propanoate phosphotransferase, EC 2.7.2.1, 2.7.2.15
   ATP + Propionate <=> ADP + Propionyl phosphate  (cytosol)
   Genes: ncy:NOCYR_5190 or achr:C2U31_11105

6. Propanoate:CoA ligase (ADP-forming), EC 6.2.1.13
   Propionate + ATP + CoA <=> ADP + Phosphate + Propionyl-CoA  (cytosol)
   Genes: rci:RCIX1774

7. (2S,3R)-3-Hydroxybutane-1,2,3-tricarboxylate pyruvate-lyase, EC 4.1.3.30
   Methylisocitrate <=> Pyruvate + Succinate  (cytosol)
   Genes: nod:FOH10_14795

8. Malonyl-Coa:Pyruvate Carboxytransferase, EC 2.1.3.1
   Pyruvate + Malonyl-CoA <=> Acetyl-CoA + Oxaloacetate  (cytosol)
   Genes: mye:AB431_25530

Genes: ncy:NOCYR_5191, ntp:CRH09_34520, bana:BARAN1_0871, ncy:NOCYR_0331, nbr:O3I_003740, tos:Theos_1269, amq:AMETH_2249, lok:Loa_02491, nod:FOH10_14795, ncy:NOCYR_5190, achr:C2U31_11105, rci:RCIX1774, mye:AB431_25530

Subsystem: Propanoate metabolism